(9Z)-tricosene biosynthesis in Phytophthora infestans
Subsystem of phaeogem Phytophthora infestans, a genome-scale metabolic model of Phytophthora infestans. It holds 4 reactions and 11 genes.

1. 3-oxo-(11Z)-icos-11-enoyl-CoA synthase
   H+ + malonyl-CoA + oleoyl-CoA => (11Z)-3-oxoicosa-11-enoyl-CoA + CO2 + CoA  (cytosol)
   Genes: (PITG_06910T0) or (PITG_13178T0 and PITG_16761T0 and PITG_13177T0 and PITG_16760T0) or (PITG_01411T0) or (PITG_01358T0)

2. RXN-14484
   (11Z)-3-oxoicosa-11-enoyl-CoA + NADPH + H+ => 3R-hydroxy-(11Z)-eicos-11-enoyl-CoA + NADP+  (cytosol)
   Genes: PITG_00127T0

3. RXN-14485
   3R-hydroxy-(11Z)-eicos-11-enoyl-CoA => (2E,11Z)-icosa-2,11-dienoyl-CoA + H2O  (cytosol)
   Genes: PITG_14831T0

4. RXN-14486
   (2E,11Z)-icosa-2,11-dienoyl-CoA + NADPH + H+ => (11Z)-icosenoyl-CoA + NADP+  (cytosol)
   Genes: (PITG_07839T0) or (PITG_04333T0)

Genes: PITG_06910T0, PITG_13178T0, PITG_16761T0, PITG_13177T0, PITG_16760T0, PITG_01411T0, PITG_01358T0, PITG_00127T0, PITG_14831T0, PITG_07839T0, PITG_04333T0